SRR9220655.asm1 (Gibbons-Lab/2021_microbiome_course_data): PHAs Metabolism
Organism: an organism or community that the file does not name
22 reactions and 1 gene.
The model file names no subsystems; reactions are grouped by the subsystem or pathway that their identifiers have in BiGG, VMH, KEGG or MetaCyc, so a group may be only a fragment of its pathway.

- (R)-3-Hydroxyoctanoyl-[acyl-carrier protein] + CoA ⇌ Acyl carrier protein + (R)-Hydroxyoctanoyl-CoA in the cytosol. 3 Hydroxyacyl ACPCoA Transacylase, no gene assigned. MetaNetX MNXR94875.
- 3-Oxooctanoyl-CoA + H+ + NADPH ⇌ (R)-Hydroxyoctanoyl-CoA + NADP+ in the cytosol. 3R  3 Hydroxyacyl CoANADP oxidoreductase (EC 1.1.1.36), encoded by k141_45_121. MetaNetX MNXR104024.
- 3-Oxodecanoyl-CoA + H+ + NADPH ⇌ (R)-Hydroxydecanoyl-CoA + NADP+ in the cytosol. 3R  3 Hydroxyacyl CoANADP oxidoreductase (EC 1.1.1.36), encoded by k141_45_121. MetaNetX MNXR104020.
- 3-Oxododecanoyl-CoA + H+ + NADPH ⇌ (R)-3-Hydroxydodecanoyl-CoA + NADP+ in the cytosol. R  Hydroxyacyl CoANADP oxidoreductase, encoded by k141_45_121. Rhea 45848, 45849; MetaNetX MNXR104021.
- 3 oxo 5Z dodedecenyl CoA + H+ + NADPH ⇌ (R)-Hydroxydodecanoyl-5-en-CoA + NADP+ in the cytosol. R  Hydroxyacyl CoANADP oxidoreductase, encoded by k141_45_121.
- 3 oxo 6Z dodedecenyl CoA + H+ + NADPH ⇌ 3 hydroxy 6Z dodedecenyl CoA + NADP+ in the cytosol. R  Hydroxyacyl CoANADP oxidoreductase, encoded by k141_45_121.
- 3-Oxotetradecanoyl-CoA + H+ + NADPH ⇌ (R)-3-hydroxytetradecanoyl-coa + NADP+ in the cytosol. 3R  3 Hydroxyacyl CoANADP oxidoreductase (EC 1.1.1.36), encoded by k141_45_121. MetaNetX MNXR104022.
- (R)-3-hydroxytetradecanoyl-coa ⇌ H2O + Trans-Tetradec-2-enoyl-CoA in the cytosol. 3 hydroxyacyl Coa dehydratase   3R  3 hydroxytetradecanoyl CoA, no gene assigned.
- 3 oxo 5Z tetradecenyl CoA + H+ + NADPH ⇌ 3 hydroxy 5Z tetradecenyl CoA + NADP+ in the cytosol. R  Hydroxyacyl CoANADP oxidoreductase, encoded by k141_45_121.
- 3 oxo 7Z tetradecenyl CoA + H+ + NADPH ⇌ (R)-3-hydroxy-cis-myristol-7-eoyl-CoA + NADP+ in the cytosol. R  Hydroxyacyl CoANADP oxidoreductase, encoded by k141_45_121.
- 3 oxo 5Z 8Z tetradec dienyl CoA + H+ + NADPH ⇌ 3 hydroxy 5Z 8Z tetradecedienyl CoA + NADP+ in the cytosol. R  Hydroxyacyl CoANADP oxidoreductase, encoded by k141_45_121.
- 3-Oxohexanoyl-CoA + H+ + NADPH ⇌ (R)-Hydroxyhexanoyl-CoA + NADP+ in the cytosol. 3R  3 Hydroxyacyl CoANADP oxidoreductase (EC 1.1.1.36), encoded by k141_45_121. MetaNetX MNXR104023.
- 3 oxoheptanoyl CoA + H+ + NADPH ⇌ 3 Hydroxyheptanoyl CoA + NADP+ in the cytosol. 3R  3 Hydroxyacyl CoANADP oxidoreductase, encoded by k141_45_121.
- 3 Oxononanoyl CoA + H+ + NADPH ⇌ 3 Hydroxynonanoyl CoA + NADP+ in the cytosol. 3R  3 Hydroxyacyl CoANADP oxidoreductase, encoded by k141_45_121.
- 3 Oxophenyldecanoyl CoA + H+ + NADPH ⇌ 3 Hydroxyphenyldecanoyl CoA + NADP+ in the cytosol. R  Hydroxyacyl CoANADP oxidoreductase, encoded by k141_45_121.
- 3 Oxophenylbutanoyl CoA + H+ + NADPH ⇌ 3 Hydroxyphenylbutanoyl CoA + NADP+ in the cytosol. R  Hydroxyacyl CoANADP oxidoreductase, encoded by k141_45_121.
- 3 Oxophenylpentanoyl CoA + H+ + NADPH ⇌ 3 Hydroxyphenylpentanoyl CoA + NADP+ in the cytosol. R  Hydroxyacyl CoANADP oxidoreductase, encoded by k141_45_121.
- 3 Oxophenylhexanoyl CoA + H+ + NADPH ⇌ 3 Hydroxyphenylhexanoyl CoA + NADP+ in the cytosol. R  Hydroxyacyl CoANADP oxidoreductase, encoded by k141_45_121.
- 3 Oxophenylheptanoyl CoA + H+ + NADPH ⇌ 3 Hydroxyphenylheptanoyl CoA + NADP+ in the cytosol. R  Hydroxyacyl CoANADP oxidoreductase, encoded by k141_45_121.
- 3 Oxophenyloctanoyl CoA + H+ + NADPH ⇌ 3 Hydroxyphenyloctanoyl CoA + NADP+ in the cytosol. R  Hydroxyacyl CoANADP oxidoreductase, encoded by k141_45_121.
- 3 Oxophenylnonanoyl CoA + H+ + NADPH ⇌ 3 Hydroxyphenylnonanoyl CoA + NADP+ in the cytosol. R  Hydroxyacyl CoANADP oxidoreductase, encoded by k141_45_121.
- 3 Oxo 6 acetylthiohexanoyl CoA + H+ + NADPH ⇌ 3 Hydroxy 6 acetylthiohexanoyl CoA + NADP+ in the cytosol. R  Hydroxyacyl CoANADP oxidoreductase, encoded by k141_45_121.